MetaCyc:3-dehydroquinate biosynthesis I in an organism or community that the file does not name
Subsystem of Model Exported from COBRA Toolbox (emilpaulitz/PCM), a genome-scale metabolic model of an organism or community that the file does not name. It holds 7 reactions and 4 genes.

reaction | equation | compartment | EC | gene rule | PMID
R01826_EXP_1: Phosphoenolpyruvate:D-erythrose-4-phosphate C-(1-carboxyvinyl)transferase (phosphate hydrolysing, 2-carboxy-2-oxoethyl-forming) | H2O, water + Phosphoenolpyruvate + Erythrose 4-phosphate + 0.111225 prot_G00333 -> Orthophosphate + 3-Deoxy-D-arabino-heptulosonate-7-phosphate | chloroplast | 2.5.1.54 | ATBla_1_1G30810 | -
R01826_REV_EXP_1: Phosphoenolpyruvate:D-erythrose-4-phosphate C-(1-carboxyvinyl)transferase (phosphate hydrolysing, 2-carboxy-2-oxoethyl-forming) (reversible) | Orthophosphate + 3-Deoxy-D-arabino-heptulosonate-7-phosphate + 0.111225 prot_G00333 -> H2O, water + Phosphoenolpyruvate + Erythrose 4-phosphate | chloroplast | 2.5.1.54 | ATBla_1_1G30810 | -
R01826_EXP_2: Phosphoenolpyruvate:D-erythrose-4-phosphate C-(1-carboxyvinyl)transferase (phosphate hydrolysing, 2-carboxy-2-oxoethyl-forming) | H2O, water + Phosphoenolpyruvate + Erythrose 4-phosphate + 0.106965 prot_G01147 -> Orthophosphate + 3-Deoxy-D-arabino-heptulosonate-7-phosphate | chloroplast | 2.5.1.54 | ATBla_1_4G40410 | -
R01826_REV_EXP_2: Phosphoenolpyruvate:D-erythrose-4-phosphate C-(1-carboxyvinyl)transferase (phosphate hydrolysing, 2-carboxy-2-oxoethyl-forming) (reversible) | Orthophosphate + 3-Deoxy-D-arabino-heptulosonate-7-phosphate + 0.106965 prot_G01147 -> H2O, water + Phosphoenolpyruvate + Erythrose 4-phosphate | chloroplast | 2.5.1.54 | ATBla_1_4G40410 | -
R01826_EXP_3: Phosphoenolpyruvate:D-erythrose-4-phosphate C-(1-carboxyvinyl)transferase (phosphate hydrolysing, 2-carboxy-2-oxoethyl-forming) | H2O, water + Phosphoenolpyruvate + Erythrose 4-phosphate + 0.110316 prot_G01126 -> Orthophosphate + 3-Deoxy-D-arabino-heptulosonate-7-phosphate | chloroplast | 2.5.1.54 | ATBla_1_4G46870 | -
R01826_REV_EXP_3: Phosphoenolpyruvate:D-erythrose-4-phosphate C-(1-carboxyvinyl)transferase (phosphate hydrolysing, 2-carboxy-2-oxoethyl-forming) (reversible) | Orthophosphate + 3-Deoxy-D-arabino-heptulosonate-7-phosphate + 0.110316 prot_G01126 -> H2O, water + Phosphoenolpyruvate + Erythrose 4-phosphate | chloroplast | 2.5.1.54 | ATBla_1_4G46870 | -
R03083: 2-Dehydro-3-deoxy-D-arabino-heptonate 7-phosphate phosphate-lyase (cyclyzing) | 3-Deoxy-D-arabino-heptulosonate-7-phosphate + 0.000445233 prot_G01312 -> Orthophosphate + 3-Dehydroquinate | chloroplast | 4.2.3.4 | ATBla_1_5G64880 | -

Genes: ATBla_1_1G30810, ATBla_1_4G40410, ATBla_1_4G46870, ATBla_1_5G64880